One subsystem of Path2Models BMID000000140295, a genome-scale metabolic model of Eubacterium rectale (strain ATCC 33656 / VPI 0990): 2 reactions and 3 genes.
The model assigns no subsystems; reactions are grouped by the KEGG pathway of their KEGG reaction, so a group may be only a fragment of its pathway. Arrows are two-way because the pipeline did not curate directions.

1. L-tyrosine:2-oxoglutarate aminotransferase, EC 2.6.1.1, 2.6.1.5, 2.6.1.57, 2.6.1.9
   2-oxoglutarate + L-tyrosine zwitterion ⇌ 3-(4-hydroxyphenyl)pyruvate + L-glutamate  (intracellular)
   Genes: EUBREC_0560 or EUBREC_1390

2. Prephenate:NAD+ oxidoreductase(decarboxylating), EC 1.3.1.12, 1.3.1.43, 1.3.1.52
   prephenate + NAD(+) ⇌ NADH(2-) + CO(2) + 3-(4-hydroxyphenyl)pyruvate  (intracellular)
   Genes: EUBREC_1979

Genes: EUBREC_0560, EUBREC_1390, EUBREC_1979

Subsystem: Novobiocin biosynthesis